Vancomycin resistance - Bacillus thuringiensis YBT-1518
KEGG pathway bthu01502
Organism: Bacillus thuringiensis YBT-1518 (Prokaryotes > Bacteria > Bacilli > Bacillus)
Projected from a reference pathway through KEGG orthologs, so not all of it need apply to this organism.
Class: Human Diseases > Drug resistance: antimicrobial

Vancomycin (VCM) is a glycopeptide antibiotic agent that inhibits the synthesis of peptidolgycan in the production of bacterial cell walls. It is active in most Gram-positive bacteria and acts by binding to the D-Ala-D-Ala C-terminus of pentapeptide, thus blocking the addition of subunits to the peptidoglycan backbone. The resistance to VCM was first described among enterococci in the late 1980s in Europe. Subsequently, vancomycin-resistant enteococci (VRE) have been observed in many countries. The genes encoding resistance are carried on plasmids that can tranfer themselves from cell to cell and on tranponsons that can jump from plamids to the chromosome. Up to now, at least six resistance operon types are characterized, namely VanA, VanB, VanC, VanD, VanE and VanG. The VanA and VanB operons are detected on plasmids or in the chromosome, whereas the rest are found in the chromosome. In addition, Streptomyces, which is non-pathogenic, non-glycopeptide-producing actinomycete, also shows high-level resistance to VCM. In Streptomyces, novel genes (vanK and vanJ) are characterized with no counterparts found in the resistance clusters of pathogenic bacteria. The expression of vancomycin resistance pathway is induced by the VanS-VanR two component system, and D-Ala-D-Lac or D-Ala-D-Ser dipsipeptides are formed in place of D-Ala-D-Ala dipeptide. Thus, VCM cannot bind to pentadepsipeptide[D-Lac] or pentadepsipeptide[D-Ser]. The D-Ala-D-Lac variation shows high levels of resistance to VCM, especially in VanA type, wheras the D-Ala-D-Ser variation shows low levels of resistance. The modified pepidoglycan can interact with cross-linking enzymes (PBPs), thus cell wall is successfully formed.

Interactions and regulation (reference wiring, genes placed by orthology):
- Vancomycin is linked to YBT1518_15025 [vanSB] (relation type not given).
- YBT1518_15025 [vanSB] activates YBT1518_15020 [vanRB]/YBT1518_27970 [vanRB] by phosphorylation.
- YBT1518_15020 [vanRB]/YBT1518_27970 [vanRB] induces expression of YBT1518_17815 [vanY] group (YBT1518_17815 [vanY], YBT1518_19325 [vanY], YBT1518_26840 [vanY], YBT1518_24980 [vanY], YBT1518_11425 [vanY]).

Genes:
- YBT1518_15025: HAMP domain protein [K18345; EC 2.7.13.3]
- YBT1518_15020: Two-component response regulator vanRB [K18344]
- YBT1518_27970: Two-component response regulator vanRB [K18344]
- ddl (YBT1518_01155): D-alanyl-alanine synthetase A [K01921; EC 6.3.2.4]
- ddl (YBT1518_14395): D-alanine--D-alanine ligase [K01921; EC 6.3.2.4]
- alr (YBT1518_01190): alanine racemase [K01775; EC 5.1.1.1]
- YBT1518_11490: alanine racemase [K01775; EC 5.1.1.1]
- YBT1518_01160: UDP-N-acetylmuramoyl-tripeptide--D-alanyl-D-alanine ligase [K01929; EC 6.3.2.10]
- YBT1518_11970: UDP-N-acetylmuramoyl-tripeptide--D-alanyl-D-alanine ligase [K01929; EC 6.3.2.10]
- mraY (YBT1518_21445): phospho-N-acetylmuramoyl-pentapeptide-transferase [K01000; EC 2.7.8.13]
- murG (YBT1518_21430): undecaprenyldiphospho-muramoylpentapeptide beta-N-acetylglucosaminyltransferase [K02563; EC 2.4.1.227]
- YBT1518_20555: undecaprenyldiphospho-muramoylpentapeptide beta-N-acetylglucosaminyltransferase [K02563; EC 2.4.1.227]
- YBT1518_23470: undecaprenyldiphospho-muramoylpentapeptide beta-N-acetylglucosaminyltransferase [K02563; EC 2.4.1.227]
- YBT1518_17815: D-alanyl-D-alanine carboxypeptidase [K07260; EC 3.4.17.14]
- YBT1518_19325: D-alanyl-D-alanine carboxypeptidase [K07260; EC 3.4.17.14]
- YBT1518_26840: D-alanyl-D-alanine carboxypeptidase [K07260; EC 3.4.17.14]
- YBT1518_24980: D-alanyl-D-alanine carboxypeptidase [K07260; EC 3.4.17.14]
- YBT1518_11425: D-alanyl-D-alanine carboxypeptidase [K07260; EC 3.4.17.14]
- YBT1518_16490: vancomycin B-type resistance protein VanW [K18346]
